Model Exported from COBRA Toolbox (Ampholyt/ppa-yli-comparison): Glutamate Metabolism
Organism: an organism or community that the file does not name
15 reactions.

1. chitin deacetylase
   H2O + Chitin (monomer) -> Acetate + Chitosan  (cytoplasm)

2. phosphoglucosamine mutase, EC 5.4.2.10
   D-Glucosamine 1-phosphate <-> D-Glucosamine 6-phosphate  (cytoplasm)

3. D1-pyrroline-5-carboxylate dehydrogenase, mitochondrial, EC 1.5.1.12
   H2O + NADP + L-Glutamate 5-semialdehyde <-> 2 H+ + NADPH + L-Glutamate  (mitochondrion)

4. glutaminase, EC 1.4.1.13, 1.4.7.1, 3.5.1.2
   H2O + L-Glutamine -> Ammonium + L-Glutamate  (cytoplasm)

5. 4-aminobutyrate transaminase, EC 2.6.1.19
   2-Oxoglutarate + 4-Aminobutanoate <-> L-Glutamate + Succinate semialdehyde  (cytoplasm)

6. Glutamate Decarboxylase, EC 4.1.1.15
   H+ + L-Glutamate -> CO2 + 4-Aminobutanoate  (cytoplasm)

7. glutamate dehydrogenase (NAD), EC 1.4.1.2, 1.4.1.3, 1.4.1.4
   H2O + L-Glutamate + NAD+ -> H+ + Ammonium + 2-Oxoglutarate + NADH  (cytoplasm)

8. glutamate synthase (NADPH), EC 1.4.1.13
   H+ + 2-Oxoglutarate + L-Glutamine + NADPH -> 2 L-Glutamate + NADP  (cytoplasm)

9. L-glutamate:ferredoxin oxidoreductase (transaminating)
   2 H+ + 2-Oxoglutarate + L-Glutamine + 2 Reduced ferredoxin -> 2 L-Glutamate + 2 Oxidized ferredoxin  (cytoplasm)

10. glutamate dehydrogenase (NADP)
   H+ + Ammonium + 2-Oxoglutarate + NADPH -> H2O + L-Glutamate + NADP  (cytoplasm)

11. glutamate synthase (NADH2), EC 1.4.1.14
   H+ + 2-Oxoglutarate + L-Glutamine + NADH -> 2 L-Glutamate + NAD+  (cytoplasm)

12. succinate-semialdehyde dehydrogenase (NADP), EC 1.2.1.16, 1.2.1.79
   H2O + NADP + Succinate semialdehyde -> 2 H+ + NADPH + Succinate  (cytoplasm)

13. 1-pyrroline-5-carboxylate dehydrogenase, mitochondrial, EC 1.2.1.88, 1.5.1.12
   2 H2O + NAD+ + 1-Pyrroline-5-carboxylate -> H+ + NADH + L-Glutamate  (mitochondrion)

14. glutathione oxidoreductase, EC 1.8.1.7
   H+ + NADPH + Oxidized glutathione -> NADP + 2 Reduced glutathione  (mitochondrion)

15. glutathione peroxidase, mitochondria, EC 1.11.1.9
   H2O2 + 2 Reduced glutathione <-> 2 H2O + Oxidized glutathione  (mitochondrion)